Escherichia coli W3110 SEED model (ModelSEED/ProjectNotebooks): D-gluconate and ketogluconates metabolism
Organism: Escherichia coli str. K-12 substr. W3110
5 reactions and 5 genes.

1. L-Idonate:NADP oxidoreductase (rxn03954), EC 1.1.1.128
   NADP + L-Idonate <-> NADPH + H+ + 5-Dehydrogluconate  (cytosol)
   Genes: peg.4099

2. L-Idonate:NAD oxidoreductase (rxn03953), EC 1.1.1.264
   NAD + L-Idonate <-> NADH + H+ + 5-Dehydrogluconate  (cytosol)
   Genes: peg.4099

3. D-Gluconate:NADP+ 5-oxidoreductase (rxn01278), EC 1.1.1.69
   NADP + GLCN <-> NADPH + H+ + 5-Dehydrogluconate  (cytosol)
   Genes: peg.4098

4. D-gluconate:NADP+ oxidoreductase (rxn01277), EC 1.1.1.215
   NADP + GLCN <-> NADPH + H+ + 2-Dehydro-D-gluconate  (cytosol)
   Genes: peg.3577

5. ATP:D-Gluconate 6-phosphotransferase (rxn01275), EC 2.7.1.12
   ATP + GLCN <-> ADP + 6-Phospho-D-gluconate  (cytosol)
   Genes: (peg.3691) or (peg.4100)

Genes: peg.4099, peg.3577, peg.4098, peg.3691, peg.4100